BiGGr 562_46742: Transport, Outer Membrane
Organism: Escherichia coli (genome 562.46742)
39 reactions and 21 genes.
The model file names no subsystems; reactions are grouped by the subsystem or pathway that their identifiers have in BiGG, VMH, KEGG or MetaCyc, so a group may be only a fragment of its pathway.

1. Guanine transport via diffusion (extracellular to periplasm)
   guanine [extracellular space] <=> guanine [periplasm]
   Genes: JKJIHJFK_04303

2. inosine transport via diffusion (extracellular to periplasm)
   inosine [extracellular space] <=> inosine [periplasm]
   Genes: JKJIHJFK_04303

3. maltoseMaltotriose transport via diffusion (extracellular to periplasm) irreversible
   maltose [extracellular space] => maltose [periplasm]
   Genes: JKJIHJFK_05110

4. deoxyuridine transport via diffusion (extracellular to periplasm)
   2'-deoxyuridine [extracellular space] <=> 2'-deoxyuridine [periplasm]
   Genes: JKJIHJFK_04303

5. aerobactin secretion (to extracellular)
   aerobactinate(3-) [periplasm] + hydron [periplasm] => aerobactinate(3-) [extracellular space] + hydron [cytosol]

6. uridine transport via diffusion (extracellular to periplasm)
   uridine [extracellular space] <=> uridine [periplasm]
   Genes: JKJIHJFK_04303

7. protoheme transport irreversible out via diffusion (periplasm to extracellular)
   ferroheme b(2-) [periplasm] => ferroheme b(2-) [extracellular space]

8. Fatty acid (dodecanoate) transport via facilitated irreversible diffusion (extracellular to periplasm)
   dodecanoate [extracellular space] => dodecanoate [periplasm]
   Genes: JKJIHJFK_01484

9. Tetradecanoate transport via facilitated irreversible diffusion (extracellular to periplasm)
   tetradecanoate [extracellular space] => tetradecanoate [periplasm]
   Genes: JKJIHJFK_01484

10. Hexadecanoate transport via facilitated irreversible diffusion (extracellular to periplasm)
   hexadecanoate [extracellular space] => hexadecanoate [periplasm]
   Genes: JKJIHJFK_01484

11. Octadecanoate transport via facilitated irreversible diffusion (extracellular to periplasm)
   octadecanoate [extracellular space] => octadecanoate [periplasm]
   Genes: JKJIHJFK_01484

12. Octadecenoate (n-C18:1) transport via facilitated irreversible diffusion (extracellular to periplasm)
   oleate [extracellular space] => oleate [periplasm]
   Genes: JKJIHJFK_01484

13. adenosine transport via diffusion (extracellular to periplasm)
   adenosine [extracellular space] <=> adenosine [periplasm]
   Genes: JKJIHJFK_04303

14. deoxyadenosine transport via diffusion (extracellular to periplasm)
   2'-deoxyadenosine [extracellular space] <=> 2'-deoxyadenosine [periplasm]
   Genes: JKJIHJFK_04303

15. deoxycytidine transport via diffusion (extracellular to periplasm)
   2'-deoxycytidine [extracellular space] <=> 2'-deoxycytidine [periplasm]
   Genes: JKJIHJFK_04303

16. N-acetylneuraminate transport via diffusion (extracellular to periplasm)
   N-acetyl-beta-neuraminate [extracellular space] <=> N-acetyl-beta-neuraminate [periplasm]
   Genes: JKJIHJFK_04855 or JKJIHJFK_03742 or JKJIHJFK_01609

17. copper transport out via proton antiport
   copper(1+) [cytosol] + hydron [extracellular space] => copper(1+) [extracellular space] + hydron [cytosol]
   Genes: JKJIHJFK_04157 and JKJIHJFK_04155 and JKJIHJFK_04156 and JKJIHJFK_04154

18. Tetradecenoate transport via facilitated irreversible diffusion (extracellular to periplasm)
   myristoleate [extracellular space] => myristoleate [periplasm]
   Genes: JKJIHJFK_01484

19. Hexadecenoate transport via facilitated irreversible diffusion (extracellular to periplasm)
   palmitoleate [extracellular space] => palmitoleate [periplasm]
   Genes: JKJIHJFK_01484

20. myo-inositol phosphate transport via diffusion (extracellular to periplasm)
   myo-inositol hexakisphosphate(12-) [extracellular space] => myo-inositol hexakisphosphate(12-) [periplasm]

21. Chloramphenicol transport via TolC system
   chloramphenicol [periplasm] + hydron [periplasm] => chloramphenicol [extracellular space] + hydron [cytosol]
   Genes: (JKJIHJFK_04251 and JKJIHJFK_00773 and JKJIHJFK_01371) or (JKJIHJFK_04251 and JKJIHJFK_00773 and JKJIHJFK_04252)

22. Minocycline transport via TolC system
   hydron [periplasm] + minocycline zwitterion [periplasm] => hydron [cytosol] + minocycline zwitterion [extracellular space]
   Genes: (JKJIHJFK_04251 and JKJIHJFK_00773 and JKJIHJFK_01371) or (JKJIHJFK_04251 and JKJIHJFK_00773 and JKJIHJFK_04252)

23. Doxorubicin transport via TolC system
   doxorubicin [periplasm] + hydron [periplasm] => doxorubicin [extracellular space] + hydron [cytosol]
   Genes: (JKJIHJFK_04251 and JKJIHJFK_00773 and JKJIHJFK_04252) or (JKJIHJFK_04251 and JKJIHJFK_00773 and JKJIHJFK_01371)

24. Tetracycline transport via TolC system
   hydron [periplasm] + tetracycline zwitterion [periplasm] => hydron [cytosol] + tetracycline zwitterion [extracellular space]
   Genes: (JKJIHJFK_04251 and JKJIHJFK_00773 and JKJIHJFK_01371) or (JKJIHJFK_04251 and JKJIHJFK_00773 and JKJIHJFK_04252)

25. Methane Transport(extracellular via diffusion)
   methane [extracellular space] <=> methane [periplasm]

26. 2,3-dihydroxypropane 1-sulfonate transport via diffusion
   3-sulfopropanediol(1-) [extracellular space] <=> 3-sulfopropanediol(1-) [periplasm]
   Genes: JKJIHJFK_05293

27. 2-Deoxy-D-glucose transport via diffusion (extracellular)
   2-deoxy-D-glucopyranose [extracellular space] <=> 2-deoxy-D-glucopyranose [periplasm]
   Genes: JKJIHJFK_02716 or JKJIHJFK_04492 or JKJIHJFK_01609 or JKJIHJFK_03742

28. sulphoquinovose transport via diffusion
   6-sulfo-alpha-D-quinovose(1-) [extracellular space] <=> 6-sulfo-alpha-D-quinovose(1-) [periplasm]
   Genes: JKJIHJFK_05293

29. Cob(1)alamin transport via ton system (extermal)
   cob(I)alamin(1-) [extracellular space] + hydron [periplasm] => cob(I)alamin(1-) [periplasm] + hydron [cytosol]
   Genes: JKJIHJFK_02959 and JKJIHJFK_00805 and JKJIHJFK_00804 and JKJIHJFK_05188

30. Cobinamide transport via ton system (extermal)
   cobinamide [extracellular space] + hydron [periplasm] => cobinamide [periplasm] + hydron [cytosol]
   Genes: JKJIHJFK_02959 and JKJIHJFK_00805 and JKJIHJFK_00804 and JKJIHJFK_05188

31. Ai2 transport, outer membrane
   (2R,4S)-2-methyltetrahydrofuran-2,3,3,4-tetrol [extracellular space] <=> (2R,4S)-2-methyltetrahydrofuran-2,3,3,4-tetrol [periplasm]
   Genes: JKJIHJFK_01609 or JKJIHJFK_03742 or JKJIHJFK_04492 or JKJIHJFK_02716

32. cesium transport via diffusion
   caesium(1+) [extracellular space] <=> caesium(1+) [periplasm]
   Genes: JKJIHJFK_03742 or JKJIHJFK_01609 or JKJIHJFK_04492 or JKJIHJFK_02716

33. Adenosylcobalimin transport via ton system (extermal)
   cobamamide [extracellular space] + hydron [periplasm] => cobamamide [periplasm] + hydron [cytosol]
   Genes: JKJIHJFK_02959 and JKJIHJFK_00805 and JKJIHJFK_00804 and JKJIHJFK_05188

34. methylphosphonic acid transport via diffusion (extracellular to periplasm)
   methylphosphonate(1-) [extracellular space] <=> methylphosphonate(1-) [periplasm]
   Genes: JKJIHJFK_03742 or JKJIHJFK_04492 or JKJIHJFK_01609 or JKJIHJFK_02716

35. p-aminobenzoyl glutamate transport via diffusion (extracellular to periplasm)
   N-(4-aminobenzoyl)-L-glutamate [extracellular space] <=> N-(4-aminobenzoyl)-L-glutamate [periplasm]
   Genes: JKJIHJFK_04492 or JKJIHJFK_02716 or JKJIHJFK_01609 or JKJIHJFK_03742

36. Novobiocin transport via TolC system
   hydron [periplasm] + novobiocin [periplasm] => hydron [cytosol] + novobiocin [extracellular space]
   Genes: (JKJIHJFK_04251 and JKJIHJFK_00773 and JKJIHJFK_01371) or (JKJIHJFK_04251 and JKJIHJFK_00773 and JKJIHJFK_04252)

37. Novobiocin transport via diffusion (extracellular to periplasm)
   novobiocin [extracellular space] <=> novobiocin [periplasm]
   Genes: none (spontaneous)

38. Rifampin transport via TolC system
   hydron [periplasm] + rifampicin [periplasm] => hydron [cytosol] + rifampicin [extracellular space]
   Genes: (JKJIHJFK_04251 and JKJIHJFK_00773 and JKJIHJFK_04252) or (JKJIHJFK_04251 and JKJIHJFK_00773 and JKJIHJFK_01371)

39. Rifampin transport via diffusion (extracellular to periplasm)
   rifampicin [extracellular space] <=> rifampicin [periplasm]
   Genes: none (spontaneous)

Genes: JKJIHJFK_04303, JKJIHJFK_05110, JKJIHJFK_01484, JKJIHJFK_04855, JKJIHJFK_03742, JKJIHJFK_01609, JKJIHJFK_04157, JKJIHJFK_04155, JKJIHJFK_04156, JKJIHJFK_04154, JKJIHJFK_04251, JKJIHJFK_00773, JKJIHJFK_01371, JKJIHJFK_04252, JKJIHJFK_05293, JKJIHJFK_02716, JKJIHJFK_04492, JKJIHJFK_02959, JKJIHJFK_00805, JKJIHJFK_00804, JKJIHJFK_05188